Reactions with no subsystem in Desulfovibrio desulfuricans (part 2 of 3)
Subsystem of Desulfovibrio_desulfuricans_G20_SEED_model (yw595/SEED), a genome-scale metabolic model of Desulfovibrio desulfuricans. It holds 488 reactions and 198 genes.

- NADPH + H+ + 6-methyl-3-oxo-heptanoyl-ACP <-> NADP + 6-methyl-3-hydroxy-heptanoyl-ACP in the cytosol. 6-methyl-3-oxo-heptanoyl-ACP:NADP+ oxidoreductase (EC 1.1.1.0), encoded by peg.2787.
- 6-methyl-3-hydroxy-heptanoyl-ACP <-> H2O + 6-methyl-trans-hept-2-enoyl-ACP in the cytosol. 6-methyl-3-hydroxy-heptanoyl-ACP hydro-lyase (EC 4.2.1.0), encoded by peg.1747.
- NADH + H+ + 6-methyl-trans-hept-2-enoyl-ACP -> NAD + 6-methyl-heptanoyl-ACP in the cytosol. 6-methyl-trans-hept-2-enoyl-ACP:NAD+ oxidoreductase (A-specific) (EC 1.3.1.0), encoded by peg.25.
- H+ + Malonyl-acyl-carrierprotein- + 6-methyl-heptanoyl-ACP -> CO2 + ACP + 8-methyl-3-oxo-nonanoyl-ACP in the cytosol. 6-methyl-heptanoyl-ACP:malonyl-[acyl-carrier-protein] C-acyltransferase (decarboxylating) (EC 2.3.1.0), encoded by peg.2786 and peg.2789.
- NADPH + H+ + 8-methyl-3-oxo-nonanoyl-ACP <-> NADP + 8-methyl-3-hydroxy-nonanoyl-ACP in the cytosol. 8-methyl-3-oxo-nonanoyl-ACP:NADP+ oxidoreductase (EC 1.1.1.0), encoded by peg.2787.
- 8-methyl-3-hydroxy-nonanoyl-ACP <-> H2O + 8-methyl-trans-non-2-enoyl-ACP in the cytosol. 8-methyl-3-hydroxy-nonanoyl-ACP hydro-lyase (EC 4.2.1.0), encoded by peg.1747.
- NADH + H+ + 8-methyl-trans-non-2-enoyl-ACP -> NAD + 8-methyl-nonanoyl-ACP in the cytosol. 8-methyl-trans-non-2-enoyl-ACP:NAD+ oxidoreductase (A-specific) (EC 1.3.1.0), encoded by peg.25.
- H+ + Malonyl-acyl-carrierprotein- + 8-methyl-nonanoyl-ACP -> CO2 + ACP + 10-methyl-3-oxo-undecanoyl-ACP in the cytosol. 8-methyl-nonanoyl-ACP:malonyl-[acyl-carrier-protein] C-acyltransferase (decarboxylating) (EC 2.3.1.0), encoded by peg.2786 and peg.2789.
- NADPH + H+ + 10-methyl-3-oxo-undecanoyl-ACP <-> NADP + 10-methyl-3-hydroxy-undecanoyl-ACP in the cytosol. 10-methyl-3-oxo-undecanoyl-ACP:NADP+ oxidoreductase (EC 1.1.1.0), encoded by peg.2787.
- 10-methyl-3-hydroxy-undecanoyl-ACP <-> H2O + 10-methyl-trans-undec-2-enoyl-ACP in the cytosol. 10-methyl-3-hydroxy-undecanoyl-ACP hydro-lyase (EC 4.2.1.0), encoded by peg.1747.
- NADH + H+ + 10-methyl-trans-undec-2-enoyl-ACP -> NAD + 10-methyl-undecanoyl-ACP in the cytosol. 10-methyl-trans-undec-2-enoyl-ACP:NAD+ oxidoreductase (A-specific) (EC 1.3.1.0), encoded by peg.25.
- H+ + Malonyl-acyl-carrierprotein- + 10-methyl-undecanoyl-ACP -> CO2 + ACP + 12-methyl-3-oxo-tridecanoyl-ACP in the cytosol. 10-methyl-undecanoyl-ACP:malonyl-[acyl-carrier-protein] C-acyltransferase (decarboxylating) (EC 2.3.1.0), encoded by peg.2786 and peg.2789.
- NADPH + H+ + 12-methyl-3-oxo-tridecanoyl-ACP <-> NADP + 12-methyl-3-hydroxy-tridecanoyl-ACP in the cytosol. 12-methyl-3-oxo-tridecanoyl-ACP:NADP+ oxidoreductase (EC 1.1.1.0), encoded by peg.2787.
- 12-methyl-3-hydroxy-tridecanoyl-ACP <-> H2O + 12-methyl-trans-tridec-2-enoyl-ACP in the cytosol. 12-methyl-3-hydroxy-tridecanoyl-ACP hydro-lyase (EC 4.2.1.0), encoded by peg.1747.
- NADH + H+ + 12-methyl-trans-tridec-2-enoyl-ACP -> NAD + 12-methyl-tridecanoyl-ACP in the cytosol. 12-methyl-trans-tridec-2-enoyl-ACP:NAD+ oxidoreductase (A-specific) (EC 1.3.1.0), encoded by peg.25.
- H+ + Malonyl-acyl-carrierprotein- + 12-methyl-tridecanoyl-ACP -> CO2 + ACP + 14-methyl-3-oxo-pentadecanoyl-ACP in the cytosol. 12-methyl-tridecanoyl-ACP:malonyl-[acyl-carrier-protein] C-acyltransferase (decarboxylating) (EC 2.3.1.0), encoded by peg.2786 and peg.2789.
- NADPH + H+ + 14-methyl-3-oxo-pentadecanoyl-ACP <-> NADP + 14-methyl-3-hydroxy-pentadecanoyl-ACP in the cytosol. 14-methyl-3-oxo-pentadecanoyl-ACP:NADP+ oxidoreductase (EC 1.1.1.0), encoded by peg.2787.
- 14-methyl-3-hydroxy-pentadecanoyl-ACP <-> H2O + 14-methyl-trans-pentadec-2-enoyl-ACP in the cytosol. 14-methyl-3-hydroxy-pentadecanoyl-ACP hydro-lyase (EC 4.2.1.0), encoded by peg.1747.
- NADH + H+ + 14-methyl-trans-pentadec-2-enoyl-ACP -> NAD + 14-methyl-pentadecanoyl-ACP in the cytosol. 14-methyl-trans-pentadec-2-enoyl-ACP:NAD+ oxidoreductase (A-specific) (EC 1.3.1.0), encoded by peg.25.
- Tetradecenoyl-ACP + 1-tetradec-7-enoyl-sn-glycerol 3-phosphate -> ACP + 1,2-ditetradec-7-enoyl-sn-glycerol 3-phosphate in the cytosol. 1-tetradec-7-enoyl-sn-glycerol 3-phosphate O-acyltransferase (n-C14:1) (EC 2.3.1.51), encoded by peg.1311.
- CTP + 1,2-ditetradec-7-enoyl-sn-glycerol 3-phosphate <-> PPi + CDP-1,2-ditetradec-7-enoylglycerol in the cytosol. CDP-diacylglycerol synthetase (n-C14:1) (EC 2.7.7.41), encoded by peg.954.
- L-Serine + CDP-1,2-ditetradec-7-enoylglycerol -> CMP + H+ + phosphatidylserine ditetradec-7-enoyl in the cytosol. Phosphatidylserine syntase (n-C14:1) (EC 2.7.8.8), encoded by peg.2940.
- 2 H+ + phosphatidylserine ditetradec-7-enoyl <-> CO2 + phosphatidylethanolamine ditetradec-7-enoyl in the cytosol. Phosphatidylserine decarboxylase (n-C14:1) (EC 4.1.1.65), encoded by peg.2939.
- Glycerol-3-phosphate + CDP-1,2-ditetradec-7-enoylglycerol <-> CMP + Phosphatidylglycerophosphate ditetradec-7-enoyl in the cytosol. Phosphatidylglycerol synthase (n-C14:1) (EC 2.7.8.5), encoded by peg.2280.
- H2O + Phosphatidylglycerophosphate ditetradec-7-enoyl -> Phosphate + H+ + Phosphatidylglycerol ditetradec-7-enoyl in the cytosol. phosphatidylglycerol phosphate phosphatase (n-C14:1) (EC 3.1.3.27), encoded by peg.382.
- Glycerol-3-phosphate + Dodecanoyl-ACP -> ACP + 1-dodecanoyl-sn-glycerol 3-phosphate in the cytosol. glycerol-3-phosphate acyltransferase (C12:0) (EC 2.3.1.15), encoded by peg.2785 and peg.828.
- Dodecanoyl-ACP + 1-dodecanoyl-sn-glycerol 3-phosphate -> ACP + 1,2-didodecanoyl-sn-glycerol 3-phosphate in the cytosol. 1-tetradecanoyl-sn-glycerol 3-phosphate O-acyltransferase (n-C12:0) (EC 2.3.1.51), encoded by peg.1311.
- CTP + 1,2-didodecanoyl-sn-glycerol 3-phosphate <-> PPi + CDP-1,2-didodecanoylglycerol in the cytosol. CDP-diacylglycerol synthetase (n-C12:0) (EC 2.7.7.41), encoded by peg.954.
- Glycerol-3-phosphate + CDP-1,2-didodecanoylglycerol <-> CMP + Phosphatidylglycerophosphate didodecanoyl in the cytosol. Phosphatidylglycerol synthase (n-C12:0) (EC 2.7.8.5), encoded by peg.2280.
- H2O + Phosphatidylglycerophosphate didodecanoyl -> Phosphate + H+ + Phosphatidylglycerol didodecanoyl in the cytosol. phosphatidylglycerol phosphate phosphatase (n-C14:0) (EC 3.1.3.27), encoded by peg.382.
- L-Serine + CDP-1,2-didodecanoylglycerol -> CMP + H+ + phosphatidylserine didodecanoyl in the cytosol. Phosphatidylserine syntase (n-C12:0) (EC 2.7.8.8), encoded by peg.2940.
- 2 H+ + phosphatidylserine didodecanoyl <-> CO2 + phosphatidylethanolamine didodecanoyl in the cytosol. Phosphatidylserine decarboxylase (n-C12:0) (EC 4.1.1.65), encoded by peg.2939.
- Glycerol-3-phosphate + CDP-1,2-dihexadec-9-enoylglycerol <-> CMP + Phosphatidylglycerophosphate dihexadec-9-enoyl in the cytosol. Phosphatidylglycerol synthase (n-C16:1) (EC 2.7.8.5), encoded by peg.2280.
- H2O + Phosphatidylglycerophosphate dihexadec-9-enoyl -> Phosphate + H+ + Phosphatidylglycerol dihexadec-9-enoyl in the cytosol. phosphatidylglycerol phosphate phosphatase (n-C16:1) (EC 3.1.3.27), encoded by peg.382.
- Glycerol-3-phosphate + Octadecanoyl-ACP -> ACP + 1-octadecanoyl-sn-glycerol 3-phosphate in the cytosol. glycerol-3-phosphate acyltransferase (C18:0) (EC 2.3.1.15), encoded by peg.2785 and peg.828.
- Glycerol-3-phosphate + Myristoyl-ACP -> ACP + 1-tetradecanoyl-sn-glycerol 3-phosphate in the cytosol. glycerol-3-phosphate acyltransferase (C14:0) (EC 2.3.1.15), encoded by peg.2785 and peg.828.
- Glycerol-3-phosphate + 2-Demethylmenaquinone 8 -> Glycerone-phosphate + 2-Demethylmenaquinol 8 in the cytosol. glycerol-3-phosphate dehydrogenase (demethylmenaquinone-8) (EC 1.1.5.3, 1.1.99.5), encoded by peg.1918.
- D-fructose-1-phosphate <-> Glycerone-phosphate + D-Glyceraldehyde in the cytosol. D-Fructose 1-phosphate D-glyceraldehyde-3-phosphate-lyase (EC 4.1.2.13), encoded by peg.2699.
- H2O + Glycerone-phosphate -> Phosphate + H+ + Glycerone in the cytosol. Glycerone phosphate phosphohydrolase (alkaline optimum) (EC 3.1.3.1), encoded by peg.1521.
- Fumarate + 2-Demethylmenaquinol 8 <-> Succinate + 2-Demethylmenaquinone 8 in the cytosol. fumarate reductase (EC 1.3.99.1), encoded by peg.1645 and peg.1646.
- Fumarate + Menaquinol 8 <-> Succinate + Menaquinone 8 in the cytosol. fumarate reductase (EC 1.3.99.1), encoded by peg.1645 and peg.1646.
- Succinate [extracellular] + H+ [extracellular] <-> Succinate [cytosol] + H+ [cytosol]. succinate transporter in/out via proton symport (EC 2.A.56.-.-), encoded by (peg.1258) or (peg.2254) or (peg.82).
- Succinate + Ubiquinone-8 <-> Fumarate + Ubiquinol-8 in the cytosol. succinate dehydrogenase (irreversible) (EC 1.3.99.1), encoded by peg.1645 and peg.1646.
- H+ [extracellular] + Fumarate [extracellular] <-> H+ [cytosol] + Fumarate [cytosol]. fumarate transport in/out via proton symport (EC 2.A.56.-.-), encoded by (peg.1258) or (peg.2254) or (peg.82).
- H2O + N-Succinyl-L-2,6-diaminopimelate <-> Succinate + LL-2,6-Diaminopimelate in the cytosol. N-Succinyl-LL-2,6-diaminoheptanedioate amidohydrolase (EC 3.5.1.18), encoded by GAPFILLING.
- NADH + H+ + Menaquinone 8 -> NAD + Menaquinol 8 in the cytosol. NADH dehydrogenase (menaquinone-8 & 0 protons) (EC 1.6.5.3), encoded by peg.383.
- 0.5 O2 [cytosol] + 2 H+ [cytosol] + Menaquinol 8 [cytosol] -> H2O [cytosol] + 2 H+ [extracellular] + Menaquinone 8 [cytosol]. cytochrome oxidase bd (menaquinol-8: 2 protons), encoded by peg.2892 and peg.2935.
- Glycolate + Menaquinone 8 -> Glyoxalate + Menaquinol 8 in the cytosol. Glycolate oxidase, encoded by peg.3003.
- L-Alanine + Glyoxalate <-> Pyruvate + Glycine in the cytosol. L-Alanine:glyoxylate aminotransferase (EC 2.6.1.44), encoded by peg.2690.
- Phosphoenolpyruvate [cytosol] + Maltose [extracellular] <-> Pyruvate [cytosol] + maltose-6-phosphate [cytosol]. maltose transport via PEP:Pyr PTS, encoded by peg.918.
- Phosphoenolpyruvate [cytosol] + N-Acetyl-D-glucosamine [extracellular] <-> Pyruvate [cytosol] + N-Acetyl-D-glucosamine 6-phosphate [cytosol]. N-Acetyl-D-glucosamine transport via PEP:Pyr PTS, encoded by peg.918.
- Phosphoenolpyruvate [cytosol] + Dulcose [extracellular] <-> Pyruvate [cytosol] + Galactitol 1-phosphate [cytosol]. Galactitol transport via PEP:Pyr PTS, encoded by peg.918.
- Phosphoenolpyruvate [cytosol] + D-Fructose [extracellular] <-> Pyruvate [cytosol] + D-fructose-6-phosphate [cytosol]. Fructose transport via PEP:Pyr PTS (f6p generating), encoded by peg.918.
- Phosphoenolpyruvate [cytosol] + D-Mannose [extracellular] <-> Pyruvate [cytosol] + D-mannose-6-phosphate [cytosol]. D-mannose transport via PEP:Pyr PTS, encoded by peg.918.
- Phosphoenolpyruvate [cytosol] + GLUM [extracellular] <-> Pyruvate [cytosol] + D-Glucosamine phosphate [cytosol]. D-glucosamine transport via PEP:Pyr PTS, encoded by peg.918.
- Phosphoenolpyruvate [cytosol] + N-Acetyl-D-mannosamine [extracellular] <-> Pyruvate [cytosol] + N-Acetylmannosamine 6-phosphate [cytosol]. N-acetyl-D-mannosamine transport via PTS, encoded by peg.918.
- Phosphoenolpyruvate [cytosol] + D-Mannitol [extracellular] <-> Pyruvate [cytosol] + D-mannitol-1-phosphate [cytosol]. mannitol transport via PEP:Pyr PTS, encoded by peg.918.
- Phosphoenolpyruvate [cytosol] + Sucrose [extracellular] <-> Pyruvate [cytosol] + 6-Phosphosucrose [cytosol]. sucrose transport via PEP:Pyr PTS, encoded by peg.918.
- D-Glucose [extracellular] + Phosphoenolpyruvate [cytosol] <-> Pyruvate [cytosol] + D-glucose-6-phosphate [cytosol]. Glucose-phosphotransferase (PTS) system, encoded by peg.918.
- Phosphoenolpyruvate [cytosol] + D-Fructose [extracellular] <-> Pyruvate [cytosol] + D-fructose-1-phosphate [cytosol]. D-fructose transport via PEP:Pyr PTS, encoded by peg.918.
- Phosphoenolpyruvate [cytosol] + TRHL [extracellular] <-> Pyruvate [cytosol] + Trehalose 6-phosphate [cytosol]. trehalose transport via PEP:Pyr PTS (EC 2.7.1.69), encoded by peg.918.
- Phosphoenolpyruvate [cytosol] + Sorbitol [extracellular] <-> Pyruvate [cytosol] + Sorbitol 6-phosphate [cytosol]. D-sorbitol transport via PEP:Pyr PTS, encoded by peg.918.
- D-glucose-6-phosphate <-> beta-D-Glucose 6-phosphate in the cytosol. alpha-D-Glucose 6-phosphate ketol-isomerase (EC 5.1.3.15), encoded by peg.2429.
- Glucose-1-phosphate <-> D-glucose-6-phosphate in the cytosol. alpha-D-Glucose 1-phosphate 1,6-phosphomutase (EC 5.4.2.5), encoded by peg.1488.
- H2O + Gly-Tyr <-> Glycine + L-Tyrosine in the cytosol. Gly-Try aminopeptidase (EC 3.4.11.2), encoded by (peg.2198) or (peg.242).
- H2O + Gly-Phe <-> Glycine + L-Phenylalanine in the cytosol. Gly-Phe aminopeptidase (EC 3.4.11.2), encoded by (peg.2198) or (peg.242).
- H2O + gly-asp-L <-> Glycine + L-Aspartate in the cytosol. aminopeptidase (EC 3.4.13.18), encoded by (peg.2198) or (peg.242).
- Glycine [extracellular] + H+ [extracellular] <-> Glycine [cytosol] + H+ [cytosol]. glycine transport in/out via proton symport (EC 2.A.3.1.-), encoded by peg.3245.
- H2O + Gly-Leu <-> Glycine + L-Leucine in the cytosol. Gly-Leu aminopeptidase (EC 3.4.11.2), encoded by (peg.2198) or (peg.242).
- H2O + Gly-Met <-> Glycine + L-Methionine in the cytosol. aminopeptidase (EC 3.4.13.18), encoded by (peg.2198) or (peg.242).
- H2O + Gly-Cys <-> Glycine + L-Cysteine in the cytosol. Gly-Cys aminopeptidase (EC 3.4.11.2), encoded by (peg.2198) or (peg.242).
- H2O + gly-glu-L <-> L-Glutamate + Glycine in the cytosol. aminopeptidase, encoded by (peg.2198) or (peg.242).
- L-Glutamate + H+ + L-3-Cyanoalanine -> H2O + CO2 + gamma-Glutamyl-3-aminopropiononitrile in the cytosol. (5-Glutamyl)-peptide:amino-acid 5-glutamyltransferase (EC 2.3.2.2), encoded by peg.1434.
- H2O + GSH <-> L-Glutamate + Cys-Gly in the cytosol. glutathione hydralase (periplasmic) (EC 2.3.2.2), encoded by peg.1434.
- L-Glutamate + L-3-Cyanoalanine <-> H2O + gamma-Glutamyl-beta-cyanoalanine in the cytosol. (5-Glutamyl)-peptide:amino-acid 5-glutamyltransferase (EC 2.3.2.2), encoded by peg.1434.
- H2O + ala-L-glu-L <-> L-Glutamate + L-Alanine in the cytosol. aminopeptidase, encoded by (peg.2198) or (peg.242).
- 2-Oxoglutarate + 4-Hydroxy-L-glutamate <-> L-Glutamate + 4-Hydroxy-2-oxoglutarate in the cytosol. 4-Hydroxy-L-glutamate:2-oxoglutarate aminotransferase (EC 2.6.1.23), encoded by (peg.2053) or (peg.2428) or (peg.3137) or (peg.340).
- ATP + L-Glutamate + 10-Formyltetrahydrofolate -> ADP + Phosphate + H+ + 10-Formyl-THF-L-glutamate in the cytosol. 10-Formyltetrahydrofolate:L-glutamate ligase (ADP-forming) (EC 6.3.2.12), encoded by peg.3364.
- 2-Oxoglutarate + N-Succinyl-L-2,6-diaminopimelate <-> L-Glutamate + N-Succinyl-L-2-amino-6-oxopimelate in the cytosol. N-Succinyl-L-2,6-diaminoheptanedioate:2-ocoglytarate (EC 2.6.1.17), encoded by GAPFILLING.
- H2O + Succinyl-CoA + tetrahydrodipicolinate <-> CoA + N-Succinyl-L-2-amino-6-oxopimelate in the cytosol. Succinyl-CoA:2,3,4,5-tetrahydropyridine-2,6-dicarboxylate (EC 2.3.1.117), encoded by GAPFILLING.
- H2O + H+ + met-L-ala-L <-> L-Alanine + L-Methionine in the cytosol. aminopeptidase, encoded by (peg.2198) or (peg.242).
- H2O + ala-L-Thr-L <-> L-Alanine + L-Threonine in the cytosol. aminopeptidase, encoded by (peg.2198) or (peg.242).
- H2O + Ala-Leu <-> L-Alanine + L-Leucine in the cytosol. aminopeptidase (EC 3.4.13.18), encoded by (peg.2198) or (peg.242).
- H2O + Ala-His <-> L-Alanine + L-Histidine in the cytosol. aminopeptidase (EC 3.4.13.18), encoded by (peg.2198) or (peg.242).
- H2O + Ala-Gln <-> L-Alanine + L-Glutamine in the cytosol. aminopeptidase (EC 3.4.13.18), encoded by (peg.2198) or (peg.242).
- H2O + L-alanylglycine <-> Glycine + L-Alanine in the cytosol. aminopeptidase (EC 3.4.13.18), encoded by (peg.2198) or (peg.242).
- H2O + Cys-Gly <-> Glycine + L-Cysteine in the cytosol. membrane alanyl aminopeptidase (EC 3.4.11.2), encoded by (peg.2198) or (peg.242).
- H2O + Gly-Gln <-> Glycine + L-Glutamine in the cytosol. aminopeptidase (EC 3.4.13.18), encoded by (peg.2198) or (peg.242).
- H2O + gly-asn-L <-> Glycine + L-Asparagine in the cytosol. aminopeptidase, encoded by (peg.2198) or (peg.242).
- H2O + 2 ATP + L-Glutamine + H2CO3 -> 2 ADP + Phosphate + L-Glutamate + H+ + Carbamoylphosphate in the cytosol. Carbon-dioxide:L-glutamine amido-ligase (ADP-forming, (EC 6.3.5.5), encoded by peg.1843 and peg.2531.
- L-Aspartate + Carbamoylphosphate -> Phosphate + 2 H+ + N-Carbamoyl-L-aspartate in the cytosol. Carbamoyl-phosphate:L-aspartate carbamoyltransferase (EC 2.1.3.2), encoded by peg.2986.
- H2O + S-Dihydroorotate <-> H+ + N-Carbamoyl-L-aspartate in the cytosol. (S)-Dihydroorotate amidohydrolase (EC 3.5.2.3), encoded by peg.2987.
- L-Glutamine + Glyceraldehyde3-phosphate + D-Ribulose5-phosphate -> 3 H2O + Phosphate + Pyridoxal phosphate + L-Glutamate + 2 H+ in the cytosol. rxn05144, encoded by GAPFILLING.
- ATP + L-Tyrosine + L-Cysteine + 1-deoxy-D-xylulose5-phosphate -> H2O + CO2 + PPi + AMP + L-Alanine + 4-Methyl-5--2-phosphoethyl-thiazole + 4-Hydroxy-benzylalcohol in the cytosol. thiazole phosphate synthesis, encoded by peg.3438 and peg.959 and peg.960 and peg.961.
- H2O + ala-L-asp-L <-> L-Alanine + L-Aspartate in the cytosol. aminopeptidase (EC 3.4.13.18), encoded by (peg.2198) or (peg.242).
- ATP + L-Alanine + UDP-MurNAc -> ADP + Phosphate + H+ + UDP-N-acetylmuramoyl-L-alanine in the cytosol. UDP-N-acetylmuramate:L-alanine ligase (ADP-forming) (EC 6.3.2.8), encoded by peg.872.
- ATP + D-Glutamate + UDP-N-acetylmuramoyl-L-alanine -> ADP + Phosphate + H+ + UDP-N-acetylmuramoyl-L-alanyl-D-glutamate in the cytosol. UDP-N-acetylmuramoyl-L-alanine:D-glutamate ligase(ADP-forming) (EC 6.3.2.9), encoded by peg.869.
- L-Alanine <-> D-Alanine in the cytosol. L-Alanine racemase (EC 5.1.1.1), encoded by GAPFILLING.
- ATP + 2 D-Alanine -> ADP + Phosphate + H+ + Ala-Ala in the cytosol. D-AlanineD-Alanine ligase (ADP-forming) (EC 6.3.2.4), encoded by (peg.1876) or (peg.3295).
- ATP + Ala-Ala + UDP-N-acetylmuramoyl-L-alanyl-D-gamma-glutamyl-meso-2-6-diaminopimelate -> ADP + Phosphate + H+ + UDP-N-acetylmuramoyl-L-alanyl-D-glutamyl-6-carboxy-L-lysyl-D-alanyl- D-alanine in the cytosol. UDP-N-acetylmuramoyl-L-alanyl-D-glutamyl-meso-2,6- (EC 6.3.2.15), encoded by peg.867.
- Undecaprenylphosphate + UDP-N-acetylmuramoyl-L-alanyl-D-glutamyl-6-carboxy-L-lysyl-D-alanyl- D-alanine <-> UMP + Undecaprenyl-diphospho-N-acetylmuramoyl-L-alanyl-D-glutamyl-meso-2-6-diaminopimeloyl-D-alanyl-D-alanine in the cytosol. UDPMurAc(oyl-L-Ala-D-gamma-Glu-L-Lys-D-Ala-D-Ala):undecaprenyl- (EC 2.7.8.13), encoded by peg.868.
- ATP + UMP <-> ADP + UDP in the cytosol. ATP:nucleoside-phosphate phosphotransferase (EC 2.7.4.4), encoded by peg.1304.
- Undecaprenylphosphate + UDPMurAc(oyl-L-Ala-D-gamma-Glu-L-Lys-D-Ala-D-Ala) <-> UMP + MurAc(oyl-L-Ala-D-gamma-Glu-L-Lys-D-Ala-D-Ala)-diphospho- undecaprenol in the cytosol. UDPMurAc(oyl-L-Ala-D-gamma-Glu-L-Lys-D-Ala-D-Ala):undecaprenyl- (EC 2.7.8.13), encoded by peg.868.
- UDP-N-acetylglucosamine + MurAc(oyl-L-Ala-D-gamma-Glu-L-Lys-D-Ala-D-Ala)-diphospho- undecaprenol <-> UDP + Undecaprenyl-diphospho-N-acetylmuramoyl-(N-acetylglucosamine)-L-alanyl-gamma-D-glutamyl-L-lysyl-D-alanyl-D-alanine in the cytosol. UDP-N-acetylglucosamine-N-acetylmuramyl-(pentapeptide)pyrophosphoryl-undecaprenol N-acetylglucosamine transferase (EC 2.4.1.227), encoded by peg.871.
- ATP + NH3 + Undecaprenyl-diphospho-N-acetylmuramoyl-(N-acetylglucosamine)-L-alanyl-gamma-D-glutamyl-L-lysyl-D-alanyl-D-alanine -> ADP + Phosphate + H+ + Undecaprenyl-diphospho-N-acetylmuramoyl-(N-acetylglucosamine)-L-alanyl-D-isoglutaminyl-L-lysyl-D-alanyl-D-alanine in the cytosol. Undecaprenyl-diphospho-N-acetylmuramoyl-(N-acetylglucosamine)- (EC 6.3.1.2), encoded by peg.760.
- UDP-N-acetylglucosamine + Undecaprenyl-diphospho-N-acetylmuramoyl-L-alanyl-D-glutamyl-meso-2-6-diaminopimeloyl-D-alanyl-D-alanine <-> UDP + Undecaprenyl-diphospho-N-acetylmuramoyl--N-acetylglucosamine-L-ala-D-glu-meso-2-6-diaminopimeloyl-D-ala-D-ala in the cytosol. UDP-N-acetylglucosamine-N-acetylmuramyl-(pentapeptide)pyrophosphoryl-undecaprenol N-acetylglucosamine transferase (EC 2.4.1.227), encoded by peg.871.
- ATP + NH3 + Undecaprenyl-diphospho-N-acetylmuramoyl--N-acetylglucosamine-L-ala-D-glu-meso-2-6-diaminopimeloyl-D-ala-D-ala -> ADP + Phosphate + H+ + Undecaprenyl-diphospho-N-acetylmuramoyl-(N-acetylglucosamine)-L-alanyl-D-glutaminyl-meso-2,6-diaminopimeloyl-D-alanyl-D-alanine in the cytosol. Undecaprenyl-diphospho-N-acetylmuramoyl-(N-acetylglucosamine)- (EC 6.3.1.2), encoded by peg.760.
- H2O + O2 + L-Aspartate -> NH3 + H2O2 + Oxaloacetate in the cytosol. L-Aspartic acid:oxygen oxidoreductase (deaminating) (EC 1.4.3.2), encoded by peg.1156.
- H2O + L-Methionine + trdox <-> L-Methionine S-oxide + trdrd in the cytosol. L-methionine:oxidized-thioredoxin S-oxidoreductase (EC 1.8.4.13), encoded by (peg.3259) or (peg.504).
- GTP + trdrd -> H2O + dGTP + trdox in the cytosol. Ribonucleotide reductase: GTP (EC 1.17.4.2), encoded by (peg.1067) or (peg.3165).
- ATP + dGDP <-> ADP + dGTP in the cytosol. ATP:nucleoside-diphosphate phosphatransferase (EC 2.7.4.6), encoded by peg.646.
- ATP + trdrd -> H2O + dATP + trdox in the cytosol. Ribonucleotide reductase: ATP (EC 1.17.4.2), encoded by (peg.1067) or (peg.3165).
- dATP + GMP <-> GDP + dADP in the cytosol. guanylate kinase (GMP:dATP) (EC 2.7.4.8), encoded by (peg.3072) or (peg.3381).
- ATP + dADP <-> ADP + dATP in the cytosol. ATP:nucleoside-diphosphate phosphatransferase (EC 2.7.4.6), encoded by peg.646.
- UTP + trdrd -> H2O + dUTP + trdox in the cytosol. Ribonucleotide reductase: UTP (EC 1.17.4.2), encoded by (peg.1067) or (peg.3165).
- H2O2 + trdrd -> 2 H2O + trdox in the cytosol. hydrogen peroxide reductase (thioredoxin) (EC 1.11.1.-), encoded by (peg.2282) or (peg.3684).
- CTP + trdrd -> H2O + dCTP + trdox in the cytosol. Ribonucleotide reductase: CTP (EC 1.17.4.2), encoded by (peg.1067) or (peg.3165).
- H+ [extracellular] + L-Tyrosine [extracellular] <-> H+ [cytosol] + L-Tyrosine [cytosol]. TYRt6 (EC 2.A.3.1.-), encoded by peg.3239.
- Glycolate + Ubiquinone-8 <-> Glyoxalate + Ubiquinol-8 in the cytosol. Glycolate oxidase, encoded by peg.3003.
- Glycerol-3-phosphate + Menaquinone 8 -> Glycerone-phosphate + Menaquinol 8 in the cytosol. glycerol-3-phosphate dehydrogenase (menaquinone-8) (EC 1.1.99.5), encoded by peg.1918.
- S-Dihydroorotate + Menaquinone 8 -> Orotate + Menaquinol 8 in the cytosol. dihydroorotic acid (menaquinone-8) (EC 1.3.3.1), encoded by peg.562 and peg.563.
- PRPP + Orotate -> PPi + Orotidylic acid in the cytosol. Orotidine-5'-phosphate:pyrophosphate phosphoribosyltransferase (EC 2.4.2.10), encoded by peg.3161.
- H+ + Orotidylic acid -> CO2 + UMP in the cytosol. Orotidine-5'-phosphate carboxy-lyase (EC 4.1.1.23), encoded by peg.3071.
- 2 H+ [cytosol] + H2 [cytosol] + Menaquinone 8 [cytosol] -> 2 H+ [extracellular] + Menaquinol 8 [cytosol]. Hydrogenase (menaquinone8: 2 protons) (EC 1.18.99.1), encoded by peg.2458 and peg.2459.
- NADH + H+ + 2-Demethylmenaquinone 8 -> NAD + 2-Demethylmenaquinol 8 in the cytosol. NADH dehydrogenase (demethylmenaquinone-8 & 0 protons) (EC 1.6.5.2, 1.6.5.3), encoded by peg.383.
- Glycolate + 2-Demethylmenaquinone 8 -> Glyoxalate + 2-Demethylmenaquinol 8 in the cytosol. Glycolate oxidase, encoded by peg.3003.
- S-Adenosyl-L-methionine + 2-Demethylmenaquinone 8 -> S-Adenosyl-homocysteine + H+ + Menaquinone 8 in the cytosol. S-adenosylmethione:2-demethylmenaquinone methyltransferase, encoded by peg.2839.
- S-Adenosyl-homocysteine + H+ + 5-Methyltetrahydropteroyltri-L-glutamate <-> S-Adenosyl-L-methionine + Tetrahydropteroyltri-L-glutamate in the cytosol. Methyltransferase (EC 2.1.1.-), encoded by peg.623.
- S-Adenosyl-L-methionine + S + Dethiobiotin -> L-Methionine + H+ + BIOT + 5'-Deoxyadenosine in the cytosol. Biotin synthase (EC 2.8.1.6), encoded by peg.2910.
- S-Adenosyl-L-methionine + 2-Octaprenyl-6-hydroxyphenol <-> S-Adenosyl-homocysteine + H+ + 2-Octaprenyl-6-methoxyphenol in the cytosol. 2-octaprenyl-6-hydroxyphenol methylase (EC 2.1.1.64), encoded by INITIALGAPFILLING.
- S-Adenosyl-L-methionine + 2-Octaprenyl-3-methyl-5-hydroxy-6-methoxy-1,4-benzoquinone <-> S-Adenosyl-homocysteine + Ubiquinone-8 in the cytosol. 3-demethylubiquinone-9 3-o-methyltransferase (EC 2.1.1.64), encoded by GAPFILLING.
- O2 + 2-Octaprenyl-6-methoxyphenol -> H2O + 2-Octaprenyl-6-methoxy-1,4-benzoquinone in the cytosol. 2-octaprenyl-6-methoxyphenol hydroxylase, encoded by GAPFILLING.
- 2 H+ [cytosol] + H2 [cytosol] + 2-Demethylmenaquinone 8 [cytosol] -> 2 H+ [extracellular] + 2-Demethylmenaquinol 8 [cytosol]. Hydrogenase (Demethylmenaquinone-8: 2 protons) (EC 1.18.99.1), encoded by peg.2458 and peg.2459.
- Glycerol-3-phosphate + CDP-1,2-dioctadec-11-enoylglycerol <-> CMP + Phosphatidylglycerophosphate dioctadec-11-enoyl in the cytosol. Phosphatidylglycerol synthase (n-C18:1) (EC 2.7.8.5), encoded by peg.2280.
- H2O + Phosphatidylglycerophosphate dioctadec-11-enoyl -> Phosphate + H+ + Phosphatidylglycerol dioctadec-11-enoyl in the cytosol. phosphatidylglycerol phosphate phosphatase (n-C18:1) (EC 3.1.3.27), encoded by peg.382.
- Glycerol-3-phosphate + Ubiquinone-8 -> Glycerone-phosphate + Ubiquinol-8 in the cytosol. glycerol-3-phosphate dehydrogenase (ubiquinone-8) (EC 1.1.5.3, 1.1.99.5), encoded by peg.1918.
- Glycerol-3-phosphate + Hexadecenoyl-ACP -> ACP + 1-hexadec-9-enoyl-sn-glycerol 3-phosphate in the cytosol. glycerol-3-phosphate acyltransferase (C16:1) (EC 2.3.1.15), encoded by peg.2785 and peg.828.
- Hexadecenoyl-ACP + 1-hexadec-9-enoyl-sn-glycerol 3-phosphate -> ACP + 1,2-dihexadec-9-enoyl-sn-glycerol 3-phosphate in the cytosol. 1-hexadec-7-enoyl-sn-glycerol 3-phosphate O-acyltransferase (n-C16:1) (EC 2.3.1.51), encoded by peg.1311.
- CTP + 1,2-dihexadec-9-enoyl-sn-glycerol 3-phosphate <-> PPi + CDP-1,2-dihexadec-9-enoylglycerol in the cytosol. CDP-diacylglycerol synthetase (n-C16:1) (EC 2.7.7.41), encoded by peg.954.
- L-Serine + CDP-1,2-dihexadec-9-enoylglycerol -> CMP + H+ + phosphatidylserine dihexadec-9-enoyl in the cytosol. Phosphatidylserine syntase (n-C16:1) (EC 2.7.8.8), encoded by peg.2940.
- 2 H+ + phosphatidylserine dihexadec-9-enoyl <-> CO2 + phosphatidylethanolamine dihexadec-9enoyl in the cytosol. Phosphatidylserine decarboxylase (n-C16:1) (EC 4.1.1.65), encoded by peg.2939.
- Glycerol-3-phosphate + Octadecenoyl-ACP -> ACP + 1-octadec-11-enoyl-sn-glycerol 3-phosphate in the cytosol. glycerol-3-phosphate acyltransferase (C18:1) (EC 2.3.1.15), encoded by peg.2785 and peg.828.
- Octadecenoyl-ACP + 1-octadec-11-enoyl-sn-glycerol 3-phosphate -> ACP + 1,2-dioctadec-11-enoyl-sn-glycerol 3-phosphate in the cytosol. 1-octadec-7-enoyl-sn-glycerol 3-phosphate O-acyltransferase (n-C18:1) (EC 2.3.1.51), encoded by peg.1311.
- CTP + 1,2-dioctadec-11-enoyl-sn-glycerol 3-phosphate <-> PPi + CDP-1,2-dioctadec-11-enoylglycerol in the cytosol. CDP-diacylglycerol synthetase (n-C18:1) (EC 2.7.7.41), encoded by peg.954.
- L-Serine + CDP-1,2-dioctadec-11-enoylglycerol -> CMP + H+ + phosphatidylserine dioctadec-11-enoyl in the cytosol. Phosphatidylserine syntase (n-C18:1) (EC 2.7.8.8), encoded by peg.2940.
- 2 H+ + phosphatidylserine dioctadec-11-enoyl <-> CO2 + phosphatidylethanolamine dioctadec-11-enoyl in the cytosol. Phosphatidylserine decarboxylase (n-C18:1) (EC 4.1.1.65), encoded by peg.2939.
- Glycerol-3-phosphate + Palmitoyl-ACP -> ACP + 1-hexadecanoyl-sn-glycerol 3-phosphate in the cytosol. glycerol-3-phosphate acyltransferase (C16:0) (EC 2.3.1.15), encoded by peg.2785 and peg.828.
- L-Serine + CDP-1,2-diisoheptadecanoylglycerol -> CMP + H+ + Diisoheptadecanoylphosphatidylserine in the cytosol. isoheptadecanoyl-CDPdiacylglycerol-serine O-phosphatidyltransferase (EC 2.7.8.8), encoded by peg.2940.
- 2 H+ + Diisoheptadecanoylphosphatidylserine <-> CO2 + Diisoheptadecanoylphosphatidylethanolamine in the cytosol. isoheptadecanoyl-phosphatidylserine decarboxylase (EC 4.1.1.65), encoded by peg.2939.
- NH3 [extracellular] <-> NH3 [cytosol]. Ammonia transport via diffusion, encoded by (peg.3699) or (peg.634).
- H2O + Heme + Farnesyldiphosphate <-> PPi + hemeO in the cytosol. Heme O synthase (EC 2.5.1.-), encoded by peg.1154.
- ATP + CoA + Propionate <-> ADP + Phosphate + Propionyl-CoA in the cytosol. Propanoate:CoA ligase (ADP-forming) (EC 6.2.1.13), encoded by (peg.2894) or (peg.3562).
- H+ [extracellular] + XAN [extracellular] <-> H+ [cytosol] + XAN [cytosol]. Xanthine ion-coupled transport (EC 2.A.40.-.-), encoded by peg.7.
- H+ [extracellular] + ocdca [extracellular] <-> H+ [cytosol] + ocdca [cytosol]. Octadecanoate transport via proton symport, encoded by peg.1849.
- ATP + CoA + H+ + ocdca -> PPi + AMP + strcoa in the cytosol. fatty-acid--CoA ligase (octadecanoate) (EC 6.2.1.3), encoded by peg.208.
- H2O [cytosol] + ATP [cytosol] + met-L-ala-L [extracellular] -> ADP [cytosol] + Phosphate [cytosol] + H+ [cytosol] + met-L-ala-L [cytosol]. Dipeptide transport via ABC system (met-ala) (EC 3.A.1.5.-), encoded by (peg.1358 and peg.1359) or (peg.1703) or (peg.1989) or (peg.2670).
- H2O [cytosol] + ATP [cytosol] + L-Glutamine [extracellular] -> ADP [cytosol] + Phosphate [cytosol] + L-Glutamine [cytosol] + H+ [cytosol]. L-Glutamine-ABC transport (EC 3.6.3.21, 7.4.2.1), encoded by peg.824.
- H2O [cytosol] + ATP [cytosol] + gly-asp-L [extracellular] -> ADP [cytosol] + Phosphate [cytosol] + H+ [cytosol] + gly-asp-L [cytosol]. Dipeptide transport via ABC system (gly-asp) (EC 3.6.3.23), encoded by (peg.1358 and peg.1359) or (peg.1703) or (peg.1989) or (peg.2670).
- H2O [cytosol] + ATP [cytosol] + Hg2+ [cytosol] -> ADP [cytosol] + Phosphate [cytosol] + H+ [cytosol] + Hg2+ [extracellular]. Mercury (Hg+2) ABC transporter, encoded by peg.1678.
- H2O [cytosol] + ATP [cytosol] + L-Valine [extracellular] -> ADP [cytosol] + Phosphate [cytosol] + H+ [cytosol] + L-Valine [cytosol]. L-Valine-ABC transport (EC 3.6.3.22), encoded by (peg.1048 and peg.1049 and peg.1050 and peg.1051 and peg.1052) or (peg.305 and peg.330 and peg.331 and peg.332 and peg.333).
- H2O [cytosol] + ATP [cytosol] + Ala-Leu [extracellular] -> ADP [cytosol] + Phosphate [cytosol] + H+ [cytosol] + Ala-Leu [cytosol]. Dipeptide transport via ABC system (ala-leu) (EC 3.6.3.23, 3.A.1.5.-), encoded by (peg.1358 and peg.1359) or (peg.1703) or (peg.1989) or (peg.2670).
- Sulfate [extracellular] + H+ [extracellular] <-> Sulfate [cytosol] + H+ [cytosol]. sulfate transport in via proton symport (EC 2.A.53.-.-), encoded by peg.931.
- H2O [cytosol] + ATP [cytosol] + Thyminose [extracellular] -> ADP [cytosol] + Phosphate [cytosol] + H+ [cytosol] + Thyminose [cytosol]. Deoxyribose transport via ABC system (EC 3.6.3.17), encoded by peg.716.
- H2O [cytosol] + ATP [cytosol] + BET [extracellular] -> ADP [cytosol] + Phosphate [cytosol] + H+ [cytosol] + BET [cytosol]. Betaine-ABC transport (EC 3.A.1.12.-), encoded by peg.440.
- H+ [extracellular] + BET [extracellular] <-> H+ [cytosol] + BET [cytosol]. betaine (glycine betaine) transport in/out via proton symport (EC 2.A.1.6.-), encoded by peg.3245.
- ATP + GTP <-> AMP + Guanosine 5'-triphosphate,3'-diphosphate in the cytosol. ATP:GTP 3'-pyrophosphotransferase (EC 2.7.6.5), encoded by peg.973.
- Mg_Mg [extracellular] -> Mg_Mg [cytosol]. magnesium transport in/out via permease (no H+) (EC 1.A.35.-.-), encoded by (peg.1159) or (peg.1976).
- NADPH + H+ + ALCTT <-> NADP + 2,3-Dihydroxy-isovalerate in the cytosol. 2,3-Dihydroxy-3-methylbutanoate:NADP+ oxidoreductase (isomerizing) (EC 1.1.1.86), encoded by peg.2116.
- H2O [cytosol] + ATP [cytosol] + Gly-Cys [extracellular] -> ADP [cytosol] + Phosphate [cytosol] + Gly-Cys [cytosol]. Gly-Cys ABC transporters (EC 3.A.1.5.-), encoded by (peg.1358 and peg.1359) or (peg.1703) or (peg.1989) or (peg.2670).
- 24 CDPglycerol + Diglucosyl-1,2 diisopentadecanoylglycerol <-> 24 CMP + Isopentadecanoyllipoteichoic acid (n=24), linked, unsubstituted in the cytosol. isopentadecanoyl-lipoteichoic acid synthesis (n=24), linked, unsubstituted (EC 2.7.8.12), encoded by peg.1979.